One subsystem of iCW773-gai (maozhitao/AutoEnzModel), a genome-scale metabolic model of Corynebacterium glutamicum ATCC 13032: 10 reactions and 13 genes.

- Acetyl-CoA + L-Serine <-> Coenzyme A + O-Acetyl-L-serine in the cytoplasm. serine O-acetyltransferase (EC 2.3.1.30), encoded by cg2834.
- O-Acetyl-L-serine + Hydrogen sulfide -> H+ + Acetate + L-Cysteine in the cytoplasm. cysteine synthase (EC 2.5.1.47), encoded by cg2833.
- Hydrogen cyanide + Mercaptopyruvate -> H+ + Pyruvate + Thiocyanate in the cytoplasm. 3-mercaptopyruvate sulfurtransferase (EC 2.8.1.2), encoded by cg0803 or cg1613 or cg3074.
- H2O + Cys-Gly -> L-Cysteine + Glycine in the cytoplasm. alanyl aminopeptidase (cys-gly) (EC 3.4.11.2), encoded by cg2662 or cg2419.
- ATP + H2O + GTP + Sulfate -> Phosphate + Diphosphate + GDP + Adenosine 5'-phosphosulfate in the cytoplasm. Sulfate adenyltransferase (EC 2.7.7.4), encoded by cg3114 and cg3115.
- ATP + Adenosine 5'-phosphosulfate -> H+ + ADP + 3'-Phosphoadenylyl sulfate in the cytoplasm. adenylyl-sulfate kinase (EC 2.7.1.25), no gene assigned.
- Reduced thioredoxin + 3'-Phosphoadenylyl sulfate -> 2 H+ + Adenosine 3',5'-bisphosphate + Oxidized thioredoxin + Sulfite in the cytoplasm. phosphoadenylyl-sulfate reductase (thioredoxin) (EC 1.8.4.8), encoded by cg3116.
- H2O + Adenosine 3',5'-bisphosphate -> Phosphate + AMP in the cytoplasm. 3',5'-bisphosphate nucleotidase (EC 3.1.3.7), encoded by cg0967.
- 5 H+ + 3 Nicotinamide adenine dinucleotide phosphate - reduced + Sulfite -> 3 H2O + 3 Nicotinamide adenine dinucleotide phosphate + Hydrogen sulfide in the cytoplasm. sulfite reductase (NADPH2) (EC 1.8.2.2), encoded by cg3118 and cg3119.
- 3'-Phosphoadenylyl sulfate + glutaredoxin (reduced) -> 2 H+ + Adenosine 3',5'-bisphosphate + Sulfite + glutaredoxin (oxidized) in the cytoplasm. phosphoadenylyl-sulfate reductase (glutaredoxin) (EC 1.8.4.8), encoded by cg3116.

Subsystem: Cysteine Metabolism